One subsystem of E. coli iJR904 (bioasp/meneco-pp), a genome-scale metabolic model of an organism or community that the file does not name: 9 reactions.
The model file names no subsystems; reactions are grouped by the subsystem or pathway that their identifiers have in BiGG, VMH, KEGG or MetaCyc, so a group may be only a fragment of its pathway.

1. Murein crosslinking transpeptidase 1A:(A2pm->D-ala) (periplasm)
   Two linked disacharide pentapeptide murein units (uncrosslinked, middle of chain) → Two disacharide linked murein units, pentapeptide crosslinked tetrapeptide (A2pm->D-ala) (middle of chain) + ala-D  (periplasm)

2. Murein D,D-carboxypeptidase (murein5px4p) (periplasm), EC 3.4.16.4
   H2O + Two disacharide linked murein units, pentapeptide crosslinked tetrapeptide (A2pm->D-ala) (middle of chain) → Two disacharide linked murein units, tetrapeptide corsslinked tetrapeptide (A2pm->D-ala) (middle of chain) + ala-D  (periplasm)

3. Murein L,D-carboxypeptidase (murein5px4p) (periplasm), EC 3.4.17.13
   H2O + Two disacharide linked murein units, pentapeptide crosslinked tetrapeptide (A2pm->D-ala) (middle of chain) → D-Alanyl-D-alanine + Two disacharide linked murein units, tripeptide crosslinked tetrapeptide (A2pm->D-ala) (middle of chain)  (periplasm)

4. Murein crosslinking transpeptidase 1B:(A2pm->A2pm) (periplasm)
   Two linked disacharide pentapeptide murein units (uncrosslinked, middle of chain) → D-Alanyl-D-alanine + Two disacharide linked murein units, pentapeptide corsslinked tripeptide (A2pm->A2pm) (middle of chain)  (periplasm)

5. Murein L,D-carboxypeptidase (murein5px3p) (periplasm), EC 3.4.17.13
   H2O + Two disacharide linked murein units, pentapeptide corsslinked tripeptide (A2pm->A2pm) (middle of chain) → D-Alanyl-D-alanine + Two disacharide linked murein units, tripeptide crosslinked tripeptide (A2pm->A2pm) (middle of chain)  (periplasm)

6. Murein D,D-carboxypeptidase (murein5px4px4p) (periplasm), EC 3.4.16.4
   H2O + Three disacharide linked murein units (pentapeptide crosslinked tetrapeptide (A2pm->D-ala) tetrapeptide corsslinked tetrapeptide (A2pm->D-ala)) (middle of chain) → Three disacharide linked murein units (tetrapeptide crosslinked tetrapeptide (A2pm->D-ala) & tetrapeptide corsslinked tetrapeptide (A2pm->D-ala)) (middle of chain) + ala-D  (periplasm)

7. Murein D,D-carboxypeptidase (murein5p4p) (periplasm), EC 3.4.16.4
   H2O + Two linked disacharide pentapeptide and tetrapeptide murein units (uncrosslinked, middle of chain) → Two linked disacharide tetrapeptide murein units (uncrosslinked, middle of chain) + ala-D  (periplasm)

8. Murein L,D-carboxypeptidase (murein4p3p) (periplasm), EC 3.4.17.13
   H2O + Two linked disacharide tetrapeptide and tripeptide murein units (uncrosslinked, middle of chain) → Two linked disacharide tripeptide murein units (uncrosslinked, middle of chain) + ala-D  (periplasm)

9. Murein polymerizing transglycosylase 2 (three linked units)
   Undecaprenyl-diphospho-N-acetylmuramoyl-(N-acetylglucosamine)-L-ala-D-glu-meso-2,6-diaminopimeloyl-D-ala-D-ala [cytosol] + Two linked disacharide pentapeptide murein units (uncrosslinked, middle of chain) [periplasm] → Three linked disacharide pentapeptide murein units (uncrosslinked, middle of chain) [periplasm] + H+ [cytosol] + Undecaprenyl diphosphate [cytosol]

Subsystem: Murein Biosynthesis